1155096.3 (emmamglass/PATHGENN): Cysteine and methionine metabolism
Organism: Borrelia crocidurae str. Achema
8 reactions and 8 genes.
The model file names no subsystems; reactions are grouped by the subsystem or pathway that their identifiers have in BiGG, VMH, KEGG or MetaCyc, so a group may be only a fragment of its pathway.
The model names genes by KEGG entries, such as bdu:BDU_370. These are probably homologs, not this organism's own genes.

1. 5'-methylthioadenosine nucleosidase (rxn30734_c), EC 3.2.2.16, 3.2.2.9
   5-Methylthioadenosine + H2O ⇌ 5-Methylthio-D-ribose + Adenine  (cytosol)
   Genes: bdu:BDU_370 or bcw:Q7M_382

2. S-Adenosyl-L-homocysteine homocysteinylribohydrolase (rxn00143_c), EC 3.2.2.9
   H2O + S-Adenosyl-homocysteine ⇌ S-Ribosylhomocysteine + Adenine  (cytosol)
   Genes: bdu:BDU_370 or bcw:Q7M_382

3. S-(5-deoxy-D-ribos-5-yl)-L-homocysteine homocysteine-lyase[(4S)-4,5-dihydroxypentan-2,3-dione-forming] (rxn14169_c), EC 4.4.1.21
   S-Ribosylhomocysteine → N-(3-Oxododecanoyl)homoserine lactone + Homocysteine  (cytosol)
   Genes: bcw:Q7M_384

4. 3-Mercaptolactate:NAD+ oxidoreductase (rxn02228_c), EC 1.1.1.27
   3-Mercaptolactate + NAD ⇌ Mercaptopyruvate + NADH + H+  (cytosol)
   Genes: bcw:Q7M_92

5. Methionine Adenosyltransferase (rxn28979_c), EC 2.5.1.6
   L-Methionine + H2O + ATP → Phosphate + PPi + S-Adenosyl-L-methionine + H+  (cytosol)
   Genes: bcw:Q7M_383

6. DNA (cytosine-5-)-methyltransferase (rxn35283_c), EC 2.1.1.37
   S-Adenosyl-L-methionine + DNA cytosine ⇌ S-Adenosyl-homocysteine + DNA 5-methylcytosine + H+  (cytosol)
   Genes: echg:FY206_05140 or dsw:QR90_05065

7. L-Methionine methanethiol-lyase (deaminating) (rxn30731_c), EC 4.4.1.11
   H2O + L-Methionine → MTTL + NH3 + 2-Oxobutyrate  (cytosol)
   Genes: cbi:CLJ_B0032

8. Acetyl-Coa:L-Serine O-Acetyltransferase (rxn00423_c), EC 2.3.1.30
   Acetyl-CoA + L-Serine ⇌ O-Acetyl-L-serine + CoA  (cytosol)